EMBL GEMs Catabacter hongkongensis HKU16: Folate Metabolism
Organism: Catabacter hongkongensis HKU16
8 reactions and 6 genes.
The model file names no subsystems; reactions are grouped by the subsystem or pathway that their identifiers have in BiGG, VMH, KEGG or MetaCyc, so a group may be only a fragment of its pathway.

reaction | equation | compartment | EC | gene rule | PMID
DHFOR2: Dihydrofolate reductase | 7,8-Dihydrofolate + Nicotinamide adenine dinucleotide phosphate <=> Nicotinamide adenine dinucleotide phosphate - reduced + Folate | cytosol | - | - | -
FTHFLi: Formate-tetrahydrofolate ligase | ATP + Formate + 5,6,7,8-Tetrahydrofolate => 10-Formyltetrahydrofolate + ADP + Phosphate | cytosol | 6.3.4.3 | WP_046443071.1 or WP_046444687.1 | -
MTHFC: Methenyltetrahydrofolate cyclohydrolase | H2O + 5,10-Methenyltetrahydrofolate <=> 10-Formyltetrahydrofolate + H+ | cytosol | 3.5.4.9 | WP_046443071.1 or WP_046444687.1 | -
GCALDD: Glycolaldehyde dehydrogenase | Glycolaldehyde + H2O + Nicotinamide adenine dinucleotide => Glycolate + 2 H+ + Nicotinamide adenine dinucleotide - reduced | cytosol | 1.2.1.21 | WP_046444948.1 | -
MTHFD: Methylenetetrahydrofolate dehydrogenase (NADP) | 5,10-Methylenetetrahydrofolate + Nicotinamide adenine dinucleotide phosphate <=> 5,10-Methenyltetrahydrofolate + Nicotinamide adenine dinucleotide phosphate - reduced | cytosol | 1.5.1.5 | WP_046444687.1 | -
THFAT: Tetrahydrofolate aminomethyltransferase | H2O + 5,10-Methenyltetrahydrofolate => 5-Formyltetrahydrofolate + H+ | cytosol | 2.1.2.10 | WP_046443176.1 | -
FTHFCL: 5 formethyltetrahydrofolate cyclo ligase | 5-Formyltetrahydrofolate + ATP => ADP + 5,10-Methenyltetrahydrofolate + Phosphate | cytosol | 6.3.3.2 | WP_046443185.1 | -
MTHFR3: 5 10 methylenetetrahydrofolatereductase  NADPH | 2 H+ + 5,10-Methylenetetrahydrofolate + Nicotinamide adenine dinucleotide phosphate - reduced => 5-Methyltetrahydrofolate + Nicotinamide adenine dinucleotide phosphate | cytosol | 1.5.1.20 | WP_082103509.1 | -

Genes: WP_046443185.1, WP_046443071.1, WP_046444687.1, WP_046444948.1, WP_082103509.1, WP_046443176.1